Pathway: Metabolic pathways - Chelonoidis abingdonii (Abingdon island giant tortoise) (part 11 of 15)
KEGG pathway cabi01100
Organism: Chelonoidis abingdonii (Abingdon island giant tortoise) (Eukaryotes > Animals > Reptiles > Testudines)
Derived from the reference map by orthology, which does not show that the pathway is active here.

[Further reactions]
11beta-Hydroxyprogesterone <=> Corticosterone. 11beta-Hydroxyprogesterone + [Reduced NADPH---hemoprotein reductase] + Oxygen <=> Corticosterone + [Oxidized NADPH---hemoprotein reductase] + H2O (R03849, EC 1.14.14.16). Catalysed by steroid 21-monooxygenase: 116839812.
Progesterone <=> 5beta-Pregnane-3,20-dione. Progesterone + NADPH + H+ <=> 5beta-Pregnane-3,20-dione + NADP+ (R02219, EC 1.3.1.3). Catalysed by 3-oxo-5-beta-steroid 4-dehydrogenase: AKR1D1.
Dehydroepiandrosterone <=> Dehydroepiandrosterone sulfate. Dehydroepiandrosterone sulfate + H2O <=> Dehydroepiandrosterone + Sulfate (R03404, EC 3.1.6.2). Catalysed by steryl-sulfatase: STS.
Dehydroepiandrosterone <=> Dehydroepiandrosterone sulfate. 3'-Phosphoadenylyl sulfate + Dehydroepiandrosterone <=> Adenosine 3',5'-bisphosphate + Dehydroepiandrosterone sulfate (R03405, EC 2.8.2.2). Catalysed by alcohol sulfotransferase: SULT2A1, 116829841, 116832324.
Estrone <=> Estradiol-17beta. Estradiol-17beta + NAD+ <=> Estrone + NADH + H+ (R02352, EC 1.1.1.51, 1.1.1.62). Catalysed by 17beta-estradiol 17-dehydrogenase: HSD17B1 (116820368); aldo-keto reductase family 1 member C3: 116815619; 17beta-estradiol 17-dehydrogenase / very-long-chain 3-oxoacyl-CoA reductase: HSD17B12 (116830761); 17beta-estradiol 17-dehydrogenase / 3alpha(17beta)-hydroxysteroid dehydrogenase (NAD+): HSD17B2; 17beta-estradiol 17-dehydrogenase / all-trans-retinol dehydrogenase (NAD+) / 3alpha(17beta)-hydroxysteroid dehydrogenase (NAD+): HSD17B6; 17beta-estradiol 17-dehydrogenase / 3alpha(17beta)-hydroxysteroid dehydrogenase (NAD+) / 3-oxoacyl-[acyl-carrier protein] reductase alpha subunit: HSD17B8; 17beta-estradiol 17-dehydrogenase / 3beta-hydroxysteroid 3-dehydrogenase: HSD17B7.
Estradiol-17beta <=> 19-Oxotestosterone. 19-Oxotestosterone + Oxygen + [Reduced NADPH---hemoprotein reductase] <=> Estradiol-17beta + Formate + [Oxidized NADPH---hemoprotein reductase] + H2O (R03087, EC 1.14.14.14). Catalysed by aromatase: CYP19A1.
19-Oxotestosterone <=> 19-Hydroxytestosterone. 19-Hydroxytestosterone + [Reduced NADPH---hemoprotein reductase] + Oxygen <=> 19-Oxotestosterone + [Oxidized NADPH---hemoprotein reductase] + 2 H2O (R04761, EC 1.14.14.14). Catalysed by aromatase: CYP19A1.
19-Hydroxytestosterone <=> Testosterone. Testosterone + [Reduced NADPH---hemoprotein reductase] + Oxygen <=> 19-Hydroxytestosterone + [Oxidized NADPH---hemoprotein reductase] + H2O (R02501, EC 1.14.14.14). Catalysed by aromatase: CYP19A1.
Testosterone <=> Androstenediol. Testosterone + H+ + NADH <=> Androstenediol + NAD+ (R02499, EC 1.1.1.145, 5.3.3.1). Catalysed by 3beta-hydroxy-Delta5-steroid dehydrogenase / steroid Delta-isomerase: 116817817.
Androstenediol <=> Dehydroepiandrosterone. Androstenediol + NAD+ <=> Dehydroepiandrosterone + NADH + H+ (R03406, EC 1.1.1.51). Catalysed by aldo-keto reductase family 1 member C3: 116815619.
Androstenediol <=> Dehydroepiandrosterone. Androstenediol + NADP+ <=> Dehydroepiandrosterone + NADPH + H+ (R03407, EC 1.1.1.51). Catalysed by aldo-keto reductase family 1 member C3: 116815619.
Estriol <=> 16alpha-Hydroxyestrone. Estriol + NAD+ <=> 16alpha-Hydroxyestrone + NADH + H+ (R04681, EC 1.1.1.62). Catalysed by 17beta-estradiol 17-dehydrogenase: HSD17B1; 17beta-estradiol 17-dehydrogenase / very-long-chain 3-oxoacyl-CoA reductase: HSD17B12; 17beta-estradiol 17-dehydrogenase / 3alpha(17beta)-hydroxysteroid dehydrogenase (NAD+): HSD17B2; 17beta-estradiol 17-dehydrogenase / all-trans-retinol dehydrogenase (NAD+) / 3alpha(17beta)-hydroxysteroid dehydrogenase (NAD+): HSD17B6; 17beta-estradiol 17-dehydrogenase / 3alpha(17beta)-hydroxysteroid dehydrogenase (NAD+) / 3-oxoacyl-[acyl-carrier protein] reductase alpha subunit: HSD17B8; 17beta-estradiol 17-dehydrogenase / 3beta-hydroxysteroid 3-dehydrogenase: HSD17B7.
Estriol <=> 16alpha-Hydroxyestrone. Estriol + NADP+ <=> 16alpha-Hydroxyestrone + NADPH + H+ (R04682, EC 1.1.1.62). Catalysed by 17beta-estradiol 17-dehydrogenase: HSD17B1; 17beta-estradiol 17-dehydrogenase / very-long-chain 3-oxoacyl-CoA reductase: HSD17B12; 17beta-estradiol 17-dehydrogenase / 3alpha(17beta)-hydroxysteroid dehydrogenase (NAD+): HSD17B2; 17beta-estradiol 17-dehydrogenase / all-trans-retinol dehydrogenase (NAD+) / 3alpha(17beta)-hydroxysteroid dehydrogenase (NAD+): HSD17B6; 17beta-estradiol 17-dehydrogenase / 3alpha(17beta)-hydroxysteroid dehydrogenase (NAD+) / 3-oxoacyl-[acyl-carrier protein] reductase alpha subunit: HSD17B8; 17beta-estradiol 17-dehydrogenase / 3beta-hydroxysteroid 3-dehydrogenase: HSD17B7.
Estrone <=> Estradiol-17beta. Estradiol-17beta + NADP+ <=> Estrone + NADPH + H+ (R02353, EC 1.1.1.51, 1.1.1.62). Catalysed by 17beta-estradiol 17-dehydrogenase: HSD17B1; aldo-keto reductase family 1 member C3: 116815619; 17beta-estradiol 17-dehydrogenase / very-long-chain 3-oxoacyl-CoA reductase: HSD17B12; 17beta-estradiol 17-dehydrogenase / 3alpha(17beta)-hydroxysteroid dehydrogenase (NAD+): HSD17B2; 17beta-estradiol 17-dehydrogenase / all-trans-retinol dehydrogenase (NAD+) / 3alpha(17beta)-hydroxysteroid dehydrogenase (NAD+): HSD17B6; 17beta-estradiol 17-dehydrogenase / 3alpha(17beta)-hydroxysteroid dehydrogenase (NAD+) / 3-oxoacyl-[acyl-carrier protein] reductase alpha subunit: HSD17B8; 17beta-estradiol 17-dehydrogenase / 3beta-hydroxysteroid 3-dehydrogenase: HSD17B7.
Estrone <=> 16alpha-Hydroxyestrone. Estrone + H+ + Oxygen + NADPH <=> 16alpha-Hydroxyestrone + NADP+ + H2O (R02356, EC 1.14.14.1). Catalysed by cytochrome P450 family 3 subfamily A: 116817552, 116817553, 116817555.
Thymine <=> Thymidine. Thymidine + Orthophosphate <=> Thymine + 2-Deoxy-D-ribose 1-phosphate (R01570, EC 2.4.2.4). Catalysed by thymidine phosphorylase: TYMP (116825764).
Thymidine <=> dTMP. ATP + Thymidine <=> ADP + dTMP (R01567, EC 2.7.1.21). Catalysed by thymidine kinase: TK1 (116835896), TK2 (116838504).
dTMP <=> dTDP. dTDP + H2O <=> dTMP + Orthophosphate (R02092, EC 3.6.1.5). Catalysed by apyrase: ENTPD1, ENTPD3, 116838103, 116838107, ENTPD8.
dTDP <=> dTTP. dTTP + H2O <=> dTDP + Orthophosphate (R02095, EC 3.6.1.5). Catalysed by apyrase: ENTPD1, ENTPD3, 116838103, 116838107, ENTPD8.
dTTP <=> dTMP. dTTP + H2O <=> dTMP + Diphosphate (R11323, EC 3.6.1.9, 3.6.1.-). Catalysed by ectonucleotide pyrophosphatase/phosphodiesterase family member 1/3: ENPP1, ENPP3; putative bifunctional nucleoside triphosphate pyrophosphatase / methyltransferase: ASMTL.
Thymidine <=> dTMP. dTMP + H2O <=> Thymidine + Orthophosphate (R01569, EC 3.1.3.5, 3.1.3.89). Catalysed by 5'-nucleotidase: NT5M, 116819160, NT5C1B, NT5C2, NT5C1A, 116830710, NT5C, 116833336; 5'-deoxynucleotidase: HDDC2; 5'-nucleotidase: NT5E.
iGb3-Cer + UDP-N-acetyl-D-galactosamine <=> iGb4-Cer. UDP-N-acetyl-D-galactosamine + iGb3-Cer <=> UDP + iGb4-Cer (R11321, EC 2.4.1.79). Catalysed by galactosylgalactosylglucosylceramide beta-D-acetylgalactosaminyltransferase: B3GALNT1.
iGb4-Cer + UDP-N-acetyl-D-galactosamine <=> (Gal)2 (GalNAc)2 (Glc)1 (Cer)1. UDP-N-acetyl-D-galactosamine + iGb4-Cer <=> UDP + G02977 (R11322, EC 2.4.1.88). Catalysed by globoside alpha-N-acetylgalactosaminyltransferase: GBGT1 (116824002).
Thomsen-Friedenreich antigen <=> Sialyl T antigen. CMP-N-acetylneuraminate + Thomsen-Friedenreich antigen <=> CMP + Sialyl T antigen (R05913, EC 2.4.3.4). Catalysed by beta-galactoside alpha-2,3-sialyltransferase (sialyltransferase 4A): ST3GAL1 (116820761); beta-galactoside alpha-2,3-sialyltransferase (sialyltransferase 4B): ST3GAL2 (116833718).
Sialyl T antigen <=> (Gal)1 (GalNAc)1 (Neu5Ac)2 (Ser/Thr)1. CMP-N-acetylneuraminate + Sialyl T antigen <=> CMP + G00027 (R05914, EC 2.4.3.3, 2.4.3.7). Catalysed by N-acetylgalactosaminide alpha-2,6-sialyltransferase (sialyltransferase 7C): ST6GALNAC3 (116825857); N-acetylgalactosaminide alpha-2,6-sialyltransferase (sialyltransferase 7D): ST6GALNAC4 (116835153); alpha-N-acetylgalactosaminide alpha-2,6-sialyltransferase (sialyltransferase 7A): ST6GALNAC1 (116832291); alpha-N-acetylgalactosaminide alpha-2,6-sialyltransferase (sialyltransferase 7B): ST6GALNAC2 (116832225), 116834890.
(GalNAc)1 (GlcNAc)1 (Ser/Thr)1 <=> (Gal)1 (GalNAc)1 (GlcNAc)1 (Ser/Thr)1. UDP-D-galactose + G00031 <=> UDP + G00032 (R07628, EC 2.4.1.-). Catalysed by beta-1,4-galactosyltransferase 5: B4GALT5.
Biotin <=> Biotinyl-5'-AMP. ATP + Biotin <=> Diphosphate + Biotinyl-5'-AMP (R01074, EC 6.3.4.10, 6.3.4.11, 6.3.4.15, 6.3.4.9). Catalysed by biotin---protein ligase: HLCS (116834913).
Biotinyl-5'-AMP <=> Holo-[carboxylase]. Biotinyl-5'-AMP + Apo-[carboxylase] <=> AMP + Holo-[carboxylase] (R05145, EC 6.3.4.10, 6.3.4.11, 6.3.4.15, 6.3.4.9). Catalysed by biotin---protein ligase: HLCS.
HCO3- <=> CO2. HCO3- + H+ <=> CO2 + H2O (R10092, EC 4.2.1.1). Catalysed by carbonic anhydrase: 116815921, CA12 (116816320), 116820636, 116820637, 116820639, 116820643, CA6 (116821959), CA8 (116827671), CA14 (116830562), CA5A (116832762), CA9 (116836950), CA7 (116838509); carbonic anhydrase 2: CA2 (116820642); carbonic anhydrase 4: CA4 (116824196).
Starch <=> alpha-D-Glucose. Starch + H2O <=> D-Glucose + Starch (R01790, EC 3.2.1.3). Catalysed by maltase-glucoamylase: 116821366, SI.
Starch <=> Dextrin. Starch <=> Dextrin + Maltose (R02112, EC 3.2.1.1). Catalysed by alpha-amylase: 116831690, 116831692.
Maltodextrin <=> Maltose. Maltodextrin + H2O <=> Maltose (R11262, EC 3.2.1.1). Catalysed by alpha-amylase: 116831690, 116831692.
Maltose <=> D-Glucose. Maltose + H2O <=> 2 D-Glucose (R00028, EC 3.2.1.20). Catalysed by maltase-glucoamylase: 116821366, SI; lysosomal alpha-glucosidase: 116832931, GAA; neutral alpha-glucosidase C: GANC.
S-Adenosyl-L-homocysteine <=> S-Adenosyl-L-methionine. S-Adenosyl-L-methionine + Glycine <=> S-Adenosyl-L-homocysteine + Sarcosine (R00367, EC 2.1.1.20). Catalysed by glycine N-methyltransferase: GNMT (116824871).
6-Pyruvoyltetrahydropterin <=> 6-Lactoyl-5,6,7,8-tetrahydropterin. 6-Lactoyl-5,6,7,8-tetrahydropterin + NADP+ <=> 6-Pyruvoyltetrahydropterin + NADPH + H+ (R04285, EC 1.1.1.184, 1.1.1.21). Catalysed by aldehyde reductase: 116831732, AKR1B1, 116837052; carbonyl reductase 1: 116823660.
6-Lactoyl-5,6,7,8-tetrahydropterin <=> Tetrahydrobiopterin. Tetrahydrobiopterin + NADP+ <=> 6-Lactoyl-5,6,7,8-tetrahydropterin + NADPH + H+ (R01813, EC 1.1.1.153). Catalysed by sepiapterin reductase: SPR.
Tetrahydrobiopterin <=> Dihydrobiopterin. Dihydrobiopterin + NADH + H+ <=> Tetrahydrobiopterin + NAD+ (R01793, EC 1.5.1.34). Catalysed by dihydropteridine reductase: QDPR (116836850).
7,8-Dihydrobiopterin <=> Sepiapterin. 7,8-Dihydrobiopterin + NADP+ <=> Sepiapterin + NADPH + H+ (R02975, EC 1.1.1.153, 1.1.1.184). Catalysed by sepiapterin reductase: SPR; carbonyl reductase 1: 116823660.
Tetrahydrobiopterin <=> Dihydrobiopterin. Dihydrobiopterin + NADPH + H+ <=> Tetrahydrobiopterin + NADP+ (R01794, EC 1.5.1.34). Catalysed by dihydropteridine reductase: QDPR.
Tetrahydrobiopterin <=> 4a-Hydroxytetrahydrobiopterin. L-Phenylalanine + Tetrahydrobiopterin + Oxygen <=> L-Tyrosine + 4a-Hydroxytetrahydrobiopterin (R07211, EC 1.14.16.1). Catalysed by phenylalanine-4-hydroxylase: PAH.
4a-Hydroxytetrahydrobiopterin <=> Dihydrobiopterin. 4a-Hydroxytetrahydrobiopterin <=> Dihydrobiopterin + H2O (R04734, EC 4.2.1.96). Catalysed by 4a-hydroxytetrahydrobiopterin dehydratase: PCBD1 (116826183), PCBD2 (116826492).
Tetrahydrobiopterin <=> 4a-Hydroxytetrahydrobiopterin. L-Tyrosine + Tetrahydrobiopterin + Oxygen <=> 3,4-Dihydroxy-L-phenylalanine + 4a-Hydroxytetrahydrobiopterin (R07212, EC 1.14.16.2). Catalysed by tyrosine 3-monooxygenase: TH, 116819879.
Tetrahydrobiopterin <=> 4a-Hydroxytetrahydrobiopterin. L-Tryptophan + Tetrahydrobiopterin + Oxygen <=> 5-Hydroxy-L-tryptophan + 4a-Hydroxytetrahydrobiopterin (R07213, EC 1.14.16.4). Catalysed by tryptophan 5-monooxygenase: TPH2, TPH1.
Tetrahydrobiopterin <=> 6-(1'-Hydroxy-2'-oxopropyl)-tetrahydropterin. Tetrahydrobiopterin + NADP+ <=> 6-(1'-Hydroxy-2'-oxopropyl)-tetrahydropterin + NADPH + H+ (R11764, EC 1.1.1.21). Catalysed by aldehyde reductase: 116831732, AKR1B1, 116837052.
6-(1'-Hydroxy-2'-oxopropyl)-tetrahydropterin <=> 6-Pyruvoyltetrahydropterin. 6-(1'-Hydroxy-2'-oxopropyl)-tetrahydropterin + NADP+ <=> 6-Pyruvoyltetrahydropterin + NADPH + H+ (R11763, EC 1.1.1.153, 1.1.1.213). Catalysed by sepiapterin reductase: SPR; aldo-keto reductase family 1 member C3: 116815619.
Tetrahydrobiopterin <=> 7,8-Dihydrobiopterin. Tetrahydrobiopterin + NADP+ <=> 7,8-Dihydrobiopterin + NADPH + H+ (R11765, EC 1.5.1.3). Catalysed by dihydrofolate reductase: DHFR.
Naringenin <=> Naringenin 7-O-beta-D-glucoside. Naringenin 7-O-beta-D-glucoside + H2O <=> Naringenin + beta-D-Glucose (R13081, EC 3.2.1.21). Catalysed by beta-glucosidase: 116817048; beta-glucosidase: 116833803.
N-Acetylneuraminate <=> N-Acetyl-D-mannosamine. N-Acetylneuraminate <=> N-Acetyl-D-mannosamine + Pyruvate (R01811, EC 4.1.3.3). Catalysed by N-acetylneuraminate lyase: NPL (116824279).
Tyramine <=> 4-Hydroxyphenylacetaldehyde. Tyramine + H2O + Oxygen <=> 4-Hydroxyphenylacetaldehyde + Ammonia + Hydrogen peroxide (R02382, EC 1.4.3.21, 1.4.3.4). Catalysed by monoamine oxidase: MAOB, 116833984; primary-amine oxidase: AOC3, 116820349.
Very-long-chain acyl-CoA <=> Very-long-chain trans-2,3-dehydroacyl-CoA. Very-long-chain acyl-CoA + NADP+ <=> Very-long-chain trans-2,3-dehydroacyl-CoA + NADPH + H+ (R10828, EC 1.3.1.93). Catalysed by very-long-chain enoyl-CoA reductase: 116820507, TECR (116825406).
1,3-Diaminopropane <=> 3-Aminopropanal. 1,3-Diaminopropane + Oxygen + H2O <=> 3-Aminopropanal + Ammonia + Hydrogen peroxide (R03139, EC 1.4.3.21). Catalysed by primary-amine oxidase: AOC3, 116820349.
(S)-4-Hydroxymandelonitrile <=> Dhurrin. Dhurrin + H2O <=> (S)-4-Hydroxymandelonitrile + beta-D-Glucose (R10035, EC 3.2.1.21). Catalysed by beta-glucosidase: 116817048; beta-glucosidase: 116833803.
Sphinganine <=> Sphinganine 1-phosphate. ATP + Sphinganine <=> ADP + Sphinganine 1-phosphate (R02976, EC 2.7.1.91). Catalysed by sphingosine kinase: SPHK1, SPHK2.
Sphinganine 1-phosphate <=> Ethanolamine phosphate. Sphinganine 1-phosphate <=> Ethanolamine phosphate + Hexadecanal (R02464, EC 4.1.2.27). Catalysed by sphinganine-1-phosphate aldolase: SGPL1.
Ethanolamine phosphate <=> Acetaldehyde. Ethanolamine phosphate + H2O <=> Acetaldehyde + Ammonia + Orthophosphate (R00748, EC 4.2.3.2). Catalysed by ethanolamine-phosphate phospho-lyase: ETNPPL (116837668).
Sphinganine <=> Dihydroceramide. Dihydroceramide + H2O <=> Fatty acid + Sphinganine (R06518, EC 3.5.1.23). Catalysed by dihydroceramidase: ACER3 (116819620); acid ceramidase: ASAH1; neutral ceramidase: 116817807.
Sphinganine <=> Sphinganine 1-phosphate. Sphinganine 1-phosphate + H2O <=> Sphinganine + Orthophosphate (R06520, EC 3.1.3.4). Catalysed by phospholipid phosphatase: PLPP1, PLPP2, 116830785, PLPP3; sphingosine-1-phosphate phosphatase 1: SGPP1 (116830007); sphingosine-1-phosphate phosphotase 2: SGPP2 (116838437).
Phytosphingosine <=> Phytoceramide. Phytoceramide + H2O <=> Fatty acid + Phytosphingosine (R06528, EC 3.5.1.23). Catalysed by acid ceramidase: ASAH1; neutral ceramidase: 116817807.
N-Acylsphingosine <=> Ceramide 1-phosphate. ATP + N-Acylsphingosine <=> ADP + Ceramide 1-phosphate (R01495, EC 2.7.1.138). Catalysed by ceramide kinase: CERK (116817772), 116823439.
N-Acylsphingosine <=> Sphingosine. Acyl-CoA + Sphingosine <=> CoA + N-Acylsphingosine (R01496, EC 2.3.1.291, 2.3.1.297, 2.3.1.298, 2.3.1.299). Catalysed by sphingoid base N-stearoyltransferase: CERS1; sphingoid base N-palmitoyltransferase: CERS6, CERS5; very-long-chain ceramide synthase: CERS2, 116822588, 116825777; very-long-chain ceramide synthase / ultra-long-chain ceramide synthase: CERS3.
Sphingosine <=> Psychosine. UDP-alpha-D-galactose + Sphingosine <=> UDP + Psychosine (R01928, EC 2.4.1.47). Catalysed by ceramide galactosyltransferase: 116823594, UGT8.
Sphingosine <=> Sphingosine 1-phosphate. Sphingosine 1-phosphate + H2O <=> Sphingosine + Orthophosphate (R06521, EC 3.1.3.4). Catalysed by phospholipid phosphatase: PLPP1, PLPP2, 116830785, PLPP3; sphingosine-1-phosphate phosphatase 1: SGPP1; sphingosine-1-phosphate phosphotase 2: SGPP2.
Sphingosine <=> Psychosine. Psychosine + H2O <=> D-Galactose + Sphingosine (R13179, EC 3.2.1.46). Catalysed by galactosylceramidase: GALC (116821219).
N-Acylsphingosine <=> Glucosylceramide. Glucosylceramide + H2O <=> D-Glucose + N-Acylsphingosine (R01498, EC 3.2.1.45). Catalysed by glucosylceramidase: GBA1 (116817238); non-lysosomal glucosylceramidase: GBA2 (116816742).
N-Acylsphingosine <=> Sphingomyelin. Sphingomyelin + H2O <=> N-Acylsphingosine + Choline phosphate (R02541, EC 3.1.4.12). Catalysed by sphingomyelin phosphodiesterase: SMPD1 (116831339); sphingomyelin phosphodiesterase 2: SMPD2 (116829946); sphingomyelin phosphodiesterase 3: SMPD3 (116817538), 116819590; sphingomyelin phosphodiesterase 4: SMPD4 (116837106); ectonucleotide pyrophosphatase/phosphodiesterase family member 7: 116819180, ENPP7 (116834867).
N-Acylsphingosine <=> Galactosylceramide. Galactosylceramide + H2O <=> D-Galactose + N-Acylsphingosine (R03617, EC 3.2.1.46). Catalysed by galactosylceramidase: GALC.
Galactosylceramide <=> GM4. Galactosylceramide + N-Acetylneuraminate <=> GM4 + H2O (R04018, EC 3.2.1.18). Catalysed by sialidase-1: NEU1 (116829877); sialidase-2/3/4: 116825273, NEU2 (116837326), NEU4 (116839870).
Galactosylceramide <=> Sulfatide. Sulfatide + H2O <=> Galactosylceramide + Sulfate (R04856, EC 3.1.6.8). Catalysed by arylsulfatase A: ARSA (116838333).
N-Acylsphingosine <=> Ceramide 1-phosphate. Ceramide 1-phosphate + H2O <=> N-Acylsphingosine + Orthophosphate (R06522, EC 3.1.3.4). Catalysed by phospholipid phosphatase: PLPP1, PLPP2, 116830785, PLPP3; sphingosine-1-phosphate phosphatase 1: SGPP1; sphingosine-1-phosphate phosphotase 2: SGPP2.
N-Acylsphingosine <=> Sphingomyelin. N-Acylsphingosine + Phosphatidylcholine <=> Sphingomyelin + 1,2-Diacyl-sn-glycerol (R08969, EC 2.7.8.27). Catalysed by sphingomyelin synthase / ceramide phosphoethanolamine synthase / phosphatidylethanolamine phospholipase C: SGMS1 (116827172), SGMS2 (116837676).
S-(Hydroxymethyl)glutathione <=> S-Formylglutathione. S-(Hydroxymethyl)glutathione + NAD+ <=> S-Formylglutathione + NADH + H+ (R06983, EC 1.1.1.284). Catalysed by S-(hydroxymethyl)glutathione dehydrogenase / alcohol dehydrogenase: 116815019.
S-Formylglutathione <=> Formate. S-Formylglutathione + H2O <=> Formate + Glutathione (R00527, EC 3.1.2.12). Catalysed by S-formylglutathione hydrolase: ESD (116814989).
(GlcNAc)2 (Man)5 (Asn)1 <=> (GlcNAc)3 (Man)5 (Asn)1. UDP-N-acetyl-D-glucosamine + G00012 <=> UDP + G00013 (R05983, EC 2.4.1.101). Catalysed by alpha-1,3-mannosyl-glycoprotein beta-1,2-N-acetylglucosaminyltransferase: MGAT1 (116836417).
(GalNAc)2 (GlcA)1 (S)2 <=> DWA-2. G12336 + H2O <=> DWA-2 + N-Acetylgalactosamine 4-sulfate (R07825, EC 3.2.1.35). Catalysed by hyaluronoglucosaminidase: 116818136, HYAL4, SPAM1, HYAL1, 116836000, HYAL3, HYAL2, 116839678.
Molybdoenzyme molybdenum cofactor <=> Thio-molybdenum cofactor. Molybdoenzyme molybdenum cofactor + L-Cysteine + Reduced acceptor + H+ <=> Thio-molybdenum cofactor + L-Alanine + H2O + Acceptor (R11583, EC 2.8.1.9). Catalysed by molybdenum cofactor sulfurtransferase: MOCOS (116827864).
Dopamine <=> 3,4-Dihydroxyphenylacetaldehyde. Dopamine + H2O + Oxygen <=> 3,4-Dihydroxyphenylacetaldehyde + Ammonia + Hydrogen peroxide (R04300, EC 1.4.3.21, 1.4.3.4). Catalysed by monoamine oxidase: MAOB, 116833984; primary-amine oxidase: AOC3, 116820349.
Dopamine <=> 3-Methoxytyramine. S-Adenosyl-L-methionine + Dopamine <=> S-Adenosyl-L-homocysteine + 3-Methoxytyramine (R04301, EC 2.1.1.6). Catalysed by catechol O-methyltransferase: COMT (116819462), 116832131.
3-Methoxytyramine <=> 3-Methoxy-4-hydroxyphenylacetaldehyde. 3-Methoxytyramine + H2O + Oxygen <=> 3-Methoxy-4-hydroxyphenylacetaldehyde + Hydrogen peroxide + Ammonia (R04890, EC 1.4.3.4). Catalysed by monoamine oxidase: MAOB, 116833984.
3-Methoxy-4-hydroxyphenylacetaldehyde <=> Homovanillate. 3-Methoxy-4-hydroxyphenylacetaldehyde + NAD+ + H2O <=> Homovanillate + NADH + H+ (R04888, EC 1.2.1.5). Catalysed by aldehyde dehydrogenase (NAD(P)+): ALDH3B1.
Homovanillate <=> 3,4-Dihydroxyphenylacetate. S-Adenosyl-L-methionine + 3,4-Dihydroxyphenylacetate <=> S-Adenosyl-L-homocysteine + Homovanillate (R03304, EC 2.1.1.6). Catalysed by catechol O-methyltransferase: COMT, 116832131.
3-Methoxy-4-hydroxyphenylacetaldehyde <=> Homovanillate. 3-Methoxy-4-hydroxyphenylacetaldehyde + NADP+ + H2O <=> Homovanillate + NADPH + H+ (R04889, EC 1.2.1.5). Catalysed by aldehyde dehydrogenase (NAD(P)+): ALDH3B1.
gamma-L-Glutamyl-L-cysteine <=> 5-Oxoproline + L-Cysteine (R02743, EC 4.3.2.9). Catalysed by gamma-glutamylcyclotransferase: GGCT (116827003).
5-Oxoproline <=> L-Glutamate. ATP + 5-Oxoproline + 2 H2O <=> ADP + Orthophosphate + L-Glutamate (R00251, EC 3.5.2.9). Catalysed by 5-oxoprolinase (ATP-hydrolysing): OPLAH (116825913).
Propanoate <=> Propanoyl-CoA. ATP + Propanoate + CoA <=> AMP + Diphosphate + Propanoyl-CoA (R00925, EC 6.2.1.1, 6.2.1.17). Catalysed by acetyl-CoA synthetase: ACSS1, ACSS2, 116837466; propionyl-CoA synthetase: ACSS3 (116817778).
D-Tagatose 6-phosphate <=> D-Tagatose 1,6-bisphosphate. D-Tagatose 6-phosphate + ATP <=> D-Tagatose 1,6-bisphosphate + ADP (R03236, EC 2.7.1.11). Catalysed by 6-phosphofructokinase 1: PFKP, PFKL, PFKM.
D-Tagatose 6-phosphate <=> D-Tagatose 1,6-bisphosphate. CTP + D-Tagatose 6-phosphate <=> CDP + D-Tagatose 1,6-bisphosphate (R03237, EC 2.7.1.11). Catalysed by 6-phosphofructokinase 1: PFKP, PFKL, PFKM.
D-Tagatose 6-phosphate <=> D-Tagatose 1,6-bisphosphate. UTP + D-Tagatose 6-phosphate <=> UDP + D-Tagatose 1,6-bisphosphate (R03238, EC 2.7.1.11). Catalysed by 6-phosphofructokinase 1: PFKP, PFKL, PFKM.
D-Tagatose 6-phosphate <=> D-Tagatose 1,6-bisphosphate. ITP + D-Tagatose 6-phosphate <=> IDP + D-Tagatose 1,6-bisphosphate (R03239, EC 2.7.1.11). Catalysed by 6-phosphofructokinase 1: PFKP, PFKL, PFKM.
D-myo-Inositol 1,4,5-trisphosphate <=> 1D-myo-Inositol 1,4-bisphosphate. D-myo-Inositol 1,4,5-trisphosphate + H2O <=> 1D-myo-Inositol 1,4-bisphosphate + Orthophosphate (R03394, EC 3.1.3.56). Catalysed by inositol polyphosphate 5-phosphatase INPP5A: INPP5A; inositol polyphosphate 5-phosphatase INPP5J/K: INPP5J, INPP5K.
1D-myo-Inositol 1,4-bisphosphate <=> myo-Inositol 4-phosphate. 1D-myo-Inositol 1,4-bisphosphate + H2O <=> myo-Inositol 4-phosphate + Orthophosphate (R03393, EC 3.1.3.57). Catalysed by inositol polyphosphate 1-phosphatase: INPP1, 116827757.
myo-Inositol 4-phosphate <=> myo-Inositol. myo-Inositol 4-phosphate + H2O <=> myo-Inositol + Orthophosphate (R01186, EC 3.1.3.25). Catalysed by myo-inositol-1(or 4)-monophosphatase: IMPA1, IMPA2.
D-myo-Inositol 1,4,5-trisphosphate <=> 1D-myo-Inositol 1,3,4,5-tetrakisphosphate. 1D-myo-Inositol 1,3,4,5-tetrakisphosphate + H2O <=> D-myo-Inositol 1,4,5-trisphosphate + Orthophosphate (R03434, EC 3.1.3.62). Catalysed by multiple inositol-polyphosphate phosphatase / 2,3-bisphosphoglycerate 3-phosphatase: MINPP1.
1D-myo-Inositol 1,3,4,5-tetrakisphosphate <=> 1D-myo-Inositol 1,3,4-trisphosphate. ATP + 1D-myo-Inositol 1,3,4-trisphosphate <=> ADP + 1D-myo-Inositol 1,3,4,5-tetrakisphosphate (R03428, EC 2.7.1.159). Catalysed by inositol-1,3,4-trisphosphate 5/6-kinase / inositol-tetrakisphosphate 1-kinase: 116822434, ITPK1.
D-myo-Inositol 1,4,5-trisphosphate <=> 1D-myo-Inositol 1,4,5,6-tetrakisphosphate. ATP + D-myo-Inositol 1,4,5-trisphosphate <=> ADP + 1D-myo-Inositol 1,4,5,6-tetrakisphosphate (R05800, EC 2.7.1.151). Catalysed by inositol-polyphosphate multikinase: IPMK.
1D-myo-Inositol 1,4,5,6-tetrakisphosphate <=> 1D-myo-Inositol 1,3,4,5,6-pentakisphosphate. ATP + 1D-myo-Inositol 1,4,5,6-tetrakisphosphate <=> ADP + 1D-myo-Inositol 1,3,4,5,6-pentakisphosphate (R05801, EC 2.7.1.151). Catalysed by inositol-polyphosphate multikinase: IPMK.
Putrescine <=> 4-Aminobutyraldehyde. Putrescine + Oxygen + H2O <=> 4-Aminobutyraldehyde + Ammonia + Hydrogen peroxide (R01151, EC 1.4.3.22). Catalysed by diamine oxidase: AOC1.
4-Aminobutyraldehyde <=> 4-Aminobutanoate. 4-Aminobutyraldehyde + NADP+ + H2O <=> 4-Aminobutanoate + NADPH + H+ (R01986, EC 1.2.1.3). Catalysed by aldehyde dehydrogenase (NAD+): ALDH3A2, ALDH2, ALDH16A1; aldehyde dehydrogenase family 9 member A1: ALDH9A1; aldehyde dehydrogenase family 7 member A1: ALDH7A1.
4-Aminobutyraldehyde <=> 4-Aminobutanoate. 4-Aminobutyraldehyde + NAD+ + H2O <=> 4-Aminobutanoate + NADH + H+ (R02549, EC 1.2.1.3). Catalysed by aldehyde dehydrogenase (NAD+): ALDH3A2, ALDH2, ALDH16A1; aldehyde dehydrogenase family 9 member A1: ALDH9A1; aldehyde dehydrogenase family 7 member A1: ALDH7A1.
N-Methylputrescine <=> 1-Methylpyrrolinium. N-Methylputrescine + Oxygen + H+ <=> 1-Methylpyrrolinium + Hydrogen peroxide + Ammonia (R04027, EC 1.4.3.21). Catalysed by primary-amine oxidase: AOC3, 116820349.
Putrescine <=> N-Acetylputrescine. Acetyl-CoA + Putrescine <=> CoA + N-Acetylputrescine (R01154, EC 2.3.1.57). Catalysed by diamine N-acetyltransferase: SATL1 (116816340), 116828310, 116828326, SAT1 (116838088).
Spermidine <=> Spermine. S-Adenosylmethioninamine + Spermidine <=> 5'-Methylthioadenosine + Spermine (R02869, EC 2.5.1.22). Catalysed by spermine synthase: SMS (116825316).
5-Hydroxy-L-tryptophan <=> 5-Hydroxy-N-formylkynurenine. 5-Hydroxy-L-tryptophan + Oxygen <=> 5-Hydroxy-N-formylkynurenine (R02702, EC 1.13.11.52). Catalysed by indoleamine 2,3-dioxygenase: 116821428, 116821432.
5-Hydroxy-N-formylkynurenine <=> 5-Hydroxykynurenine. 5-Hydroxy-N-formylkynurenine + H2O <=> 5-Hydroxykynurenine + Formate (R04911, EC 3.5.1.9). Catalysed by arylformamidase: AFMID.
L-Noradrenaline <=> 3,4-Dihydroxymandelaldehyde. L-Noradrenaline + H2O + Oxygen <=> 3,4-Dihydroxymandelaldehyde + Ammonia + Hydrogen peroxide (R02532, EC 1.4.3.4). Catalysed by monoamine oxidase: MAOB, 116833984.
3,4-Dihydroxymandelaldehyde <=> L-Adrenaline. L-Adrenaline + H2O + Oxygen <=> 3,4-Dihydroxymandelaldehyde + Methylamine + Hydrogen peroxide (R02919, EC 1.4.3.4). Catalysed by monoamine oxidase: MAOB, 116833984.
L-Adrenaline <=> L-Metanephrine. S-Adenosyl-L-methionine + L-Adrenaline <=> S-Adenosyl-L-homocysteine + L-Metanephrine (R02920, EC 2.1.1.6). Catalysed by catechol O-methyltransferase: COMT, 116832131.
L-Metanephrine <=> 3-Methoxy-4-hydroxyphenylglycolaldehyde. L-Metanephrine + H2O + Oxygen <=> 3-Methoxy-4-hydroxyphenylglycolaldehyde + Hydrogen peroxide + Methylamine (R04894, EC 1.4.3.4). Catalysed by monoamine oxidase: MAOB, 116833984.
3-Methoxy-4-hydroxyphenylglycolaldehyde <=> 3-Methoxy-4-hydroxymandelate. 3-Methoxy-4-hydroxyphenylglycolaldehyde + NAD+ + H2O <=> 3-Methoxy-4-hydroxymandelate + NADH + H+ (R04891, EC 1.2.1.5). Catalysed by aldehyde dehydrogenase (NAD(P)+): ALDH3B1.
